One subsystem of E. coli iJR904 (bioasp/meneco-pp), a genome-scale metabolic model of an organism or community that the file does not name: 4 reactions.
The model file names no subsystems; reactions are grouped by the subsystem or pathway that their identifiers have in BiGG, VMH, KEGG or MetaCyc, so a group may be only a fragment of its pathway.

1. Alanyl aminopeptidase (cys-gly), EC 3.4.11.1, 3.4.11.2, 3.4.11.23
   Cys Gly C5H10N2O3S + H2O -> cys-L + Glycine  (cytosol)

2. 3',5'-bisphosphate nucleotidase, EC 3.1.3.7, 3.1.3.97
   H2O + Adenosine 3',5'-bisphosphate -> Phosphate + AMP C10H12N5O7P  (cytosol)

3. Cysteine synthase, EC 2.5.1.47, 2.5.1.65
   O-Acetyl-L-serine + Hydrogen sulfide -> Acetate + H+ + cys-L  (cytosol)

4. 3-mercaptopyruvate sulfurtransferase, EC 2.8.1.2
   Hydrogen cyanide + Mercaptopyruvate -> Pyruvate + Thiocyanate + H+  (cytosol)

Subsystem: Cysteine Metabolism